Metabolic pathways - Marinobacter nauticus ATCC 49840 (part 5 of 8)
KEGG pathway mhc01100
Organism: Marinobacter nauticus ATCC 49840 (Prokaryotes > Bacteria > other Gammaproteobacteria > Marinobacter)
The steps and any description are KEGG's general ones. This genome's genes are matched to them by orthology.

Thiamine biosynthesis, prokaryotes, AIR (+ DXP/tyrosine) => TMP/TPP (module M00127, partly present)
(7) 4-Amino-2-methyl-5-(phosphooxymethyl)pyrimidine <=> 4-Amino-5-hydroxymethyl-2-methylpyrimidine diphosphate. ATP + 4-Amino-2-methyl-5-(phosphooxymethyl)pyrimidine <=> ADP + 4-Amino-5-hydroxymethyl-2-methylpyrimidine diphosphate (R04509, EC 2.7.4.7). Catalysed by hydroxymethylpyrimidine/phosphomethylpyrimidine kinase: thiD (MARHY0543).
(8) 4-Amino-5-hydroxymethyl-2-methylpyrimidine diphosphate + 2-(2-Carboxy-4-methylthiazol-5-yl)ethyl phosphate <=> Thiamin monophosphate. 4-Amino-5-hydroxymethyl-2-methylpyrimidine diphosphate + 2-(2-Carboxy-4-methylthiazol-5-yl)ethyl phosphate <=> Thiamin monophosphate + Diphosphate + CO2 (R10712, EC 2.5.1.3). Catalysed by thiamine-phosphate pyrophosphorylase: thiE (MARHY0542).
(9) Thiamin monophosphate <=> Thiamin diphosphate. ATP + Thiamin monophosphate <=> ADP + Thiamin diphosphate (R00617, EC 2.7.4.16). Catalysed by thiamine-monophosphate kinase: thiL (MARHY0717).

De novo pyrimidine biosynthesis, glutamine (+ PRPP) => UMP (module M00051, partly present)
(1) L-Glutamine <=> Carbamoyl phosphate. 2 ATP + L-Glutamine + HCO3- + H2O <=> 2 ADP + Orthophosphate + L-Glutamate + Carbamoyl phosphate (R00575, EC 6.3.5.5). Catalysed by carbamoyl-phosphate synthase large subunit: carB (MARHY3201); carbamoyl-phosphate synthase small subunit: carA (MARHY3202).
(2) Carbamoyl phosphate <=> N-Carbamoyl-L-aspartate. Carbamoyl phosphate + L-Aspartate <=> Orthophosphate + N-Carbamoyl-L-aspartate (R01397, EC 2.1.3.2). Catalysed by aspartate carbamoyltransferase catalytic subunit: pyrB (MARHY3665).
(3) N-Carbamoyl-L-aspartate <=> (S)-Dihydroorotate. (S)-Dihydroorotate + H2O <=> N-Carbamoyl-L-aspartate (R01993, EC 3.5.2.3). Catalysed by dihydroorotase: pyrC (MARHY2427), pyrC (MARHY3664).
(4) (S)-Dihydroorotate <=> Orotate. (S)-Dihydroorotate + Quinone <=> Orotate + Hydroquinone (R01868, EC 1.3.5.2). Catalysed by dihydroorotate dehydrogenase: pyrD (MARHY2242).
(5) Orotate + 5-Phospho-alpha-D-ribose 1-diphosphate <=> Orotidine 5'-phosphate. Orotidine 5'-phosphate + Diphosphate <=> Orotate + 5-Phospho-alpha-D-ribose 1-diphosphate (R01870, EC 2.4.2.10). Catalysed by orotate phosphoribosyltransferase: pyrE (MARHY0462).
(6) Orotidine 5'-phosphate <=> UMP. Orotidine 5'-phosphate <=> UMP + CO2 (R00965, EC 4.1.1.23). Catalysed by orotidine-5'-phosphate decarboxylase: pyrF (MARHY2249).

Arginine biosynthesis, glutamate => acetylcitrulline => arginine (module M00845, partly present)
(1) L-Glutamate <=> N-Acetyl-L-glutamate. Acetyl-CoA + L-Glutamate <=> CoA + N-Acetyl-L-glutamate (R00259, EC 2.3.1.1). Catalysed by glutamate N-acetyltransferase / amino-acid N-acetyltransferase: argJ (MARHY0803); amino-acid N-acetyltransferase: argA (MARHY3457).
(2) N-Acetyl-L-glutamate <=> N-Acetyl-L-glutamate 5-phosphate. ATP + N-Acetyl-L-glutamate <=> ADP + N-Acetyl-L-glutamate 5-phosphate (R02649, EC 2.7.2.8). Catalysed by acetylglutamate kinase: argB (MARHY3460).
(3) N-Acetyl-L-glutamate 5-phosphate <=> N-Acetyl-L-glutamate 5-semialdehyde. N-Acetyl-L-glutamate 5-semialdehyde + Orthophosphate + NADP+ <=> N-Acetyl-L-glutamate 5-phosphate + NADPH + H+ (R03443, EC 1.2.1.38). Catalysed by N-acetyl-gamma-glutamyl-phosphate reductase: argC (MARHY0546).
(4) N-Acetyl-L-glutamate 5-semialdehyde <=> N-Acetylornithine. Reaction R02283. No gene is listed for this step.
(5) N-Acetylornithine + Carbamoyl phosphate <=> N-Acetyl-L-citrulline. Reaction R07245. No gene is listed for this step.
(6) N-Acetyl-L-citrulline <=> L-Citrulline. N-Acetyl-L-citrulline + H2O <=> Acetate + L-Citrulline (R09107, EC 3.5.1.16). Catalysed by acetylornithine deacetylase: argE (MARHY3458).
(7) L-Citrulline + L-Aspartate <=> N-(L-Arginino)succinate. Reaction R01954 (argG), as in step 2 of module M00844.
(8) N-(L-Arginino)succinate <=> L-Arginine + Fumarate. Reaction R01086 (argH), as in step 3 of module M00844.

Ornithine biosynthesis, glutamate => ornithine (module M00028, partly present)
(1) L-Glutamate <=> N-Acetyl-L-glutamate. Reaction R00259 (argJ, argA), as in step 1 of module M00845.
(2) N-Acetyl-L-glutamate <=> N-Acetyl-L-glutamate 5-phosphate. Reaction R02649 (argB), as in step 2 of module M00845.
(3) N-Acetyl-L-glutamate 5-phosphate <=> N-Acetyl-L-glutamate 5-semialdehyde. Reaction R03443 (argC), as in step 3 of module M00845.
(4) N-Acetyl-L-glutamate 5-semialdehyde <=> N-Acetylornithine. Reaction R02283. No gene is listed for this step.
(5) N-Acetylornithine <=> L-Ornithine. N-Acetylornithine + H2O <=> Acetate + L-Ornithine (R00669, EC 3.5.1.16). Catalysed by acetylornithine deacetylase: argE. Alternatively: N-Acetylornithine + L-Glutamate <=> L-Ornithine + N-Acetyl-L-glutamate (R02282, EC 2.3.1.35). Catalysed by glutamate N-acetyltransferase / amino-acid N-acetyltransferase: argJ.

Glyoxylate cycle (module M00012, partly present)
(1) Acetyl-CoA + Oxaloacetate <=> Citrate. Reaction R00351 (gltA, prpC), as in step 1 of module M00009.
(2) Citrate <=> cis-Aconitate. Reaction R01325 (acnA, acnB), as in step 2 of module M00009.
(3) cis-Aconitate <=> Isocitrate. Reaction R01900 (acnA, acnB), as in step 2 of module M00009.
(4) Isocitrate <=> Glyoxylate. Isocitrate <=> Succinate + Glyoxylate (R00479, EC 4.1.3.1). Catalysed by isocitrate/methylisocitrate lyase: aceA.
(5) Acetyl-CoA + Glyoxylate <=> (S)-Malate. (S)-Malate + CoA <=> Acetyl-CoA + H2O + Glyoxylate (R00472, EC 2.3.3.9). Catalysed by malate synthase: glcB (MARHY1458).
(6) (S)-Malate <=> Oxaloacetate. Reaction R00342. No gene is listed for this step.

Pantothenate biosynthesis, valine/L-aspartate => pantothenate (module M00119, partly present)
(1) L-Valine <=> 3-Methyl-2-oxobutanoic acid. Reaction R01214 (ilvE), as in step 5 of module M00019.
(2) 3-Methyl-2-oxobutanoic acid <=> 2-Dehydropantoate. 5,10-Methylenetetrahydrofolate + 3-Methyl-2-oxobutanoic acid + H2O <=> Tetrahydrofolate + 2-Dehydropantoate (R01226, EC 2.1.2.11). Catalysed by 3-methyl-2-oxobutanoate hydroxymethyltransferase: panB (MARHY0522).
(3) 2-Dehydropantoate <=> (R)-Pantoate. (R)-Pantoate + NADP+ <=> 2-Dehydropantoate + NADPH + H+ (R02472, EC 1.1.1.169). Catalysed by 2-dehydropantoate 2-reductase: panE (MARHY2328).
(4) New starting compound: L-Aspartate <=> beta-Alanine. L-Aspartate <=> beta-Alanine + CO2 (R00489, EC 4.1.1.15). Catalysed by glutamate decarboxylase: MARHY3487.
(5) (R)-Pantoate + beta-Alanine <=> Pantothenate. ATP + (R)-Pantoate + beta-Alanine <=> AMP + Diphosphate + Pantothenate (R02473, EC 6.3.2.1). Catalysed by pantoate--beta-alanine ligase: panC (MARHY0521).

Adenine ribonucleotide degradation, AMP => Urate (module M00958, partly present)
(1) AMP <=> IMP. Reaction R00181. No gene is listed for this step.
(2) IMP <=> Inosine. IMP + H2O <=> Inosine + Orthophosphate (R01126, EC 3.1.3.5, 3.1.3.-). Catalysed by 5'/3'-nucleotidase: surE (MARHY2362); 5'-nucleotidase / UDP-sugar diphosphatase: MARHY0317; GMP/IMP 5'-nucleotidase: putative hydrolase (MARHY3655).
(3) From the substrate of step 1: AMP <=> Adenosine. AMP + H2O <=> Adenosine + Orthophosphate (R00183, EC 3.1.3.5). Catalysed by 5'/3'-nucleotidase: surE; 5'-nucleotidase / UDP-sugar diphosphatase: MARHY0317.
(4) Adenosine <=> Inosine. Adenosine + H2O <=> Inosine + Ammonia (R01560, EC 3.5.4.4). Catalysed by purine-nucleoside/S-methyl-5'-thioadenosine phosphorylase / adenosine deaminase: MARHY0750.
(5) Inosine <=> Hypoxanthine. Inosine + Orthophosphate <=> Hypoxanthine + alpha-D-Ribose 1-phosphate (R01863, EC 2.4.2.1). Catalysed by purine-nucleoside/S-methyl-5'-thioadenosine phosphorylase / adenosine deaminase: MARHY0750; purine/pyrimidine-nucleoside phosphorylase: MARHY2754.
(6) Hypoxanthine <=> Xanthine. Reaction R01768 or R01769. No gene is listed for this step.
(7) Xanthine <=> Urate. Reaction R02103 or R02107. No gene is listed for this step.

C10-C20 isoprenoid biosynthesis, bacteria (module M00364, partly present)
(1) Dimethylallyl diphosphate + Isopentenyl diphosphate <=> Geranyl diphosphate. Dimethylallyl diphosphate + Isopentenyl diphosphate <=> Diphosphate + Geranyl diphosphate (R01658, EC 2.5.1.1). Catalysed by geranylgeranyl diphosphate synthase, type II: ispA (MARHY0809).
(2) Geranyl diphosphate + Isopentenyl diphosphate <=> trans,trans-Farnesyl diphosphate. Geranyl diphosphate + Isopentenyl diphosphate <=> Diphosphate + trans,trans-Farnesyl diphosphate (R02003, EC 2.5.1.10). Catalysed by geranylgeranyl diphosphate synthase, type II: ispA.
(3) trans,trans-Farnesyl diphosphate + Isopentenyl diphosphate <=> Geranylgeranyl diphosphate. trans,trans-Farnesyl diphosphate + Isopentenyl diphosphate <=> Diphosphate + Geranylgeranyl diphosphate (R02061, EC 2.5.1.29). Catalysed by geranylgeranyl diphosphate synthase, type II: ispA.

Methionine degradation (module M00035, partly present)
(1) L-Methionine <=> S-Adenosyl-L-methionine. Reaction R00177 (metK), as in step 1 of module M00034.
(2) S-Adenosyl-L-methionine <=> S-Adenosyl-L-homocysteine. S-Adenosyl-L-methionine + DNA cytosine <=> S-Adenosyl-L-homocysteine + 5-Methylcytosine in DNA (R04858, EC 2.1.1.37). Catalysed by DNA (cytosine-5)-methyltransferase 1: MARHY0483, MARHY3709.
(3) S-Adenosyl-L-homocysteine <=> L-Homocysteine. S-Adenosyl-L-homocysteine + H2O <=> Adenosine + L-Homocysteine (R00192, EC 3.13.2.1). Catalysed by adenosylhomocysteinase: sahH (MARHY2982).
(4) L-Serine + L-Homocysteine <=> L-Cystathionine. Reaction R01290. No gene is listed for this step.

C1-unit interconversion, prokaryotes (module M00140, partly present)
(1) Tetrahydrofolate <=> 5,10-Methylenetetrahydrofolate. 5,10-Methylenetetrahydrofolate + Glycine + H2O <=> Tetrahydrofolate + L-Serine (R00945, EC 2.1.2.1). Catalysed by glycine hydroxymethyltransferase: glyA (MARHY0711).
(2) 5,10-Methylenetetrahydrofolate <=> 5,10-Methenyltetrahydrofolate. 5,10-Methylenetetrahydrofolate + NADP+ <=> 5,10-Methenyltetrahydrofolate + NADPH (R01220, EC 1.5.1.5). Catalysed by methylenetetrahydrofolate dehydrogenase (NADP+) / methenyltetrahydrofolate cyclohydrolase: folD (MARHY1459).
(3) 5,10-Methenyltetrahydrofolate <=> 10-Formyltetrahydrofolate. 5,10-Methenyltetrahydrofolate + H2O <=> 10-Formyltetrahydrofolate + H+ (R01655, EC 3.5.4.9). Catalysed by methylenetetrahydrofolate dehydrogenase (NADP+) / methenyltetrahydrofolate cyclohydrolase: folD.
(4) 10-Formyltetrahydrofolate <=> Tetrahydrofolate. Reaction R00943. No gene is listed for this step.

C4-dicarboxylic acid cycle, phosphoenolpyruvate carboxykinase type (module M00170, partly present)
(1) Phosphoenolpyruvate <=> Oxaloacetate. Reaction R00345 (ppc), as in step 3 of module M00173.
(2) Oxaloacetate <=> L-Aspartate. L-Aspartate + 2-Oxoglutarate <=> Oxaloacetate + L-Glutamate (R00355, EC 2.6.1.1). Catalysed by aspartate aminotransferase: aspC (MARHY2247), aspC (MARHY3398).
(3) L-Aspartate <=> Oxaloacetate. Reaction R00355 (aspC), as in step 2 of module M00170.
(4) Oxaloacetate <=> Phosphoenolpyruvate. ATP + Oxaloacetate <=> ADP + Phosphoenolpyruvate + CO2 (R00341, EC 4.1.1.49). Catalysed by phosphoenolpyruvate carboxykinase (ATP): pck (MARHY3658).

Assimilatory sulfate reduction, sulfate => H2S (module M00176, partly present)
(1) Sulfate <=> Adenylyl sulfate. ATP + Sulfate <=> Diphosphate + Adenylyl sulfate (R00529, EC 2.7.7.4). Catalysed by sulfate adenylyltransferase subunit 1: cysN (MARHY2622); sulfate adenylyltransferase subunit 2: cysD (MARHY2621).
(2) Adenylyl sulfate <=> 3'-Phosphoadenylyl sulfate. Reaction R00509. No gene is listed for this step.
(3) 3'-Phosphoadenylyl sulfate <=> Sulfite. Thioredoxin + 3'-Phosphoadenylyl sulfate <=> Thioredoxin disulfide + Sulfite + Adenosine 3',5'-bisphosphate (R02021, EC 1.8.4.8). Catalysed by phosphoadenosine phosphosulfate reductase: cysH (MARHY1702).
(4) Sulfite <=> Hydrogen sulfide. Hydrogen sulfide + 3 NADP+ + 3 H2O <=> Sulfite + 3 NADPH + 3 H+ (R00858, EC 1.8.1.2). Catalysed by sulfite reductase (NADPH) flavoprotein alpha-component: MARHY1913; sulfite reductase (NADPH) hemoprotein beta-component: cysI (MARHY1759).

Isoleucine biosynthesis, pyruvate => 2-oxobutanoate (module M00535, partly present)
(1) Pyruvate <=> (R)-2-Methylmalate. Reaction R07399. No gene is listed for this step.
(2) (R)-2-Methylmalate <=> 2-Methylmaleate. (R)-2-Methylmalate <=> 2-Methylmaleate + H2O (R03896, EC 4.2.1.35). Catalysed by 3-isopropylmalate/(R)-2-methylmalate dehydratase large subunit: leuC; 3-isopropylmalate/(R)-2-methylmalate dehydratase small subunit: leuD.
(3) 2-Methylmaleate <=> D-erythro-3-Methylmalate. 2-Methylmaleate + H2O <=> D-erythro-3-Methylmalate (R03898, EC 4.2.1.35). Catalysed by 3-isopropylmalate/(R)-2-methylmalate dehydratase large subunit: leuC; 3-isopropylmalate/(R)-2-methylmalate dehydratase small subunit: leuD.
(4) D-erythro-3-Methylmalate <=> 2-Oxobutanoate. 2-Oxobutanoate + CO2 + NADH + H+ <=> D-erythro-3-Methylmalate + NAD+ (R00994, EC 1.1.1.85). Catalysed by 3-isopropylmalate dehydrogenase: leuB.

Thiamine salvage pathway, HMP/HET => TMP (module M00899, partly present)
(1) 5-(2-Hydroxyethyl)-4-methylthiazole <=> 4-Methyl-5-(2-phosphooxyethyl)thiazole. Reaction R04448. No gene is listed for this step.
(2) New starting compound: 4-Amino-5-hydroxymethyl-2-methylpyrimidine <=> 4-Amino-2-methyl-5-(phosphooxymethyl)pyrimidine. ATP + 4-Amino-5-hydroxymethyl-2-methylpyrimidine <=> ADP + 4-Amino-2-methyl-5-(phosphooxymethyl)pyrimidine (R03471, EC 2.7.1.49). Catalysed by hydroxymethylpyrimidine/phosphomethylpyrimidine kinase: thiD.
(3) 4-Amino-2-methyl-5-(phosphooxymethyl)pyrimidine <=> 4-Amino-5-hydroxymethyl-2-methylpyrimidine diphosphate. Reaction R04509 (thiD), as in step 7 of module M00127.
(4) 4-Amino-5-hydroxymethyl-2-methylpyrimidine diphosphate + 4-Methyl-5-(2-phosphooxyethyl)thiazole <=> Thiamin monophosphate. 4-Amino-5-hydroxymethyl-2-methylpyrimidine diphosphate + 4-Methyl-5-(2-phosphooxyethyl)thiazole <=> Diphosphate + Thiamin monophosphate (R03223, EC 2.5.1.3). Catalysed by thiamine-phosphate pyrophosphorylase: thiE.

CMP-Pse5Ac7Ac biosynthesis, UDP-GlcNAc => CMP-Pse5Ac7Ac (module M01007, partly present)
(1) UDP-N-acetyl-alpha-D-glucosamine <=> UDP-2-acetamido-2,6-dideoxy-beta-L-arabino-hexos-4-ulose. UDP-N-acetyl-alpha-D-glucosamine <=> UDP-2-acetamido-2,6-dideoxy-beta-L-arabino-hexos-4-ulose + H2O (R09697, EC 4.2.1.115). Catalysed by UDP-N-acetylglucosamine 4,6-dehydratase: rkpL (MARHY2546).
(2) UDP-2-acetamido-2,6-dideoxy-beta-L-arabino-hexos-4-ulose <=> UDP-4-amino-4,6-dideoxy-N-acetyl-beta-L-altrosamine. Reaction R09825. No gene is listed for this step.
(3) UDP-4-amino-4,6-dideoxy-N-acetyl-beta-L-altrosamine <=> UDP-2,4-bis(acetamido)-2,4,6-trideoxy-beta-L-altropyranose. Reaction R09842. No gene is listed for this step.
(4) UDP-2,4-bis(acetamido)-2,4,6-trideoxy-beta-L-altropyranose <=> 2,4-Bis(acetamido)-2,4,6-trideoxy-beta-L-altropyranose. UDP-2,4-bis(acetamido)-2,4,6-trideoxy-beta-L-altropyranose + H2O <=> 2,4-Bis(acetamido)-2,4,6-trideoxy-beta-L-altropyranose + UDP (R09834, EC 3.6.1.57). Catalysed by UDP-2,4-diacetamido-2,4,6-trideoxy-beta-L-altropyranose hydrolase: rkpO (MARHY2543).
(5) 2,4-Bis(acetamido)-2,4,6-trideoxy-beta-L-altropyranose <=> Pseudaminic acid. Reaction R09841. No gene is listed for this step.
(6) Pseudaminic acid <=> CMP-pseudaminic acid. Pseudaminic acid + CTP <=> CMP-pseudaminic acid + Diphosphate (R09843, EC 2.7.7.81). Catalysed by pseudaminic acid cytidylyltransferase: rkpN (MARHY2544).

Tyrosine biosynthesis, chorismate => arogenate => tyrosine (module M00040, partly present)
(1) Chorismate <=> Prephenate (R01715, EC 5.4.99.5). Catalysed by chorismate mutase / prephenate dehydratase: pheA (MARHY2258).
(2) Prephenate <=> L-Arogenate. Reaction R01731. No gene is listed for this step.
(3) L-Arogenate <=> L-Tyrosine. L-Arogenate + NAD+ <=> L-Tyrosine + CO2 + NADH + H+ (R00732, EC 1.3.1.43). Catalysed by cyclohexadieny/prephenate dehydrogenase / 3-phosphoshikimate 1-carboxyvinyltransferase: MARHY2256.

Acylglycerol degradation (module M00098, partly present)
(1) Triacylglycerol <=> 1,2-Diacyl-sn-glycerol. Triacylglycerol + H2O <=> 1,2-Diacyl-sn-glycerol + Fatty acid (R02250, EC 3.1.1.3). Catalysed by triacylglycerol lipase: lipA (MARHY3393); TAG lipase / steryl ester hydrolase / phospholipase A2 / LPA acyltransferase: MARHY1696.
(2) 1,2-Diacyl-sn-glycerol <=> 1-Acylglycerol. 1,2-Diacyl-sn-glycerol + H2O <=> 1-Acylglycerol + Fatty acid (R02687, EC 3.1.1.3). Catalysed by triacylglycerol lipase: lipA; TAG lipase / steryl ester hydrolase / phospholipase A2 / LPA acyltransferase: MARHY1696.
(3) 1-Acylglycerol <=> Glycerol. Reaction R01351. No gene is listed for this step.

Glycogen degradation, glycogen => glucose-6P (module M00855, partly present)
(1) Starch <=> D-Glucose 1-phosphate. Starch + Orthophosphate <=> Amylose + D-Glucose 1-phosphate (R02111, EC 2.4.1.1). Catalysed by glycogen phosphorylase: glgP (MARHY1835), glgP (MARHY1843); 4-alpha-glucanotransferase: malQ (MARHY1840).
(2) D-Glucose 1-phosphate <=> D-Glucose 6-phosphate (R08639, EC 5.4.2.2). Catalysed by phosphomannomutase / phosphoglucomutase: MARHY3461.

Guanine ribonucleotide degradation, GMP => Urate (module M00959, partly present)
(1) GMP <=> Guanosine. GMP + H2O <=> Guanosine + Orthophosphate (R01227, EC 3.1.3.5, 3.1.3.-). Catalysed by 5'/3'-nucleotidase: surE; 5'-nucleotidase / UDP-sugar diphosphatase: MARHY0317; GMP/IMP 5'-nucleotidase: putative hydrolase.
(2) Guanosine <=> Guanine. Guanosine + Orthophosphate <=> Guanine + alpha-D-Ribose 1-phosphate (R02147, EC 2.4.2.1). Catalysed by purine-nucleoside/S-methyl-5'-thioadenosine phosphorylase / adenosine deaminase: MARHY0750; purine/pyrimidine-nucleoside phosphorylase: MARHY2754.
(3) Guanine <=> Xanthine. Reaction R01676. No gene is listed for this step.
(4) Xanthine <=> Urate. Reaction R02103 or R02107. No gene is listed for this step.

UDP-GalNAcA biosynthesis, UDP-GlcNAc => UDP-GalNAcA (module M01036, partly present)
(1) UDP-N-acetyl-alpha-D-glucosamine <=> UDP-N-acetyl-2-amino-2-deoxy-D-glucuronate. UDP-N-acetyl-alpha-D-glucosamine + 2 NAD+ + H2O <=> UDP-N-acetyl-2-amino-2-deoxy-D-glucuronate + 2 NADH + 2 H+ (R00421, EC 1.1.1.136). Catalysed by UDP-N-acetyl-D-glucosamine/UDP-N-acetyl-D-galactosamine dehydrogenase: wbpO (MARHY2531).
(2) UDP-N-acetyl-2-amino-2-deoxy-D-glucuronate <=> UDP-N-acetyl-D-galactosaminuronic acid. Reaction R08706. No gene is listed for this step.
(3) From the substrate of step 1: UDP-N-acetyl-alpha-D-glucosamine <=> UDP-N-acetyl-D-galactosamine. Reaction R00418. No gene is listed for this step.
(4) UDP-N-acetyl-D-galactosamine <=> UDP-N-acetyl-D-galactosaminuronic acid. UDP-N-acetyl-D-galactosamine + 2 NAD+ + H2O <=> UDP-N-acetyl-D-galactosaminuronic acid + 2 NADH + 2 H+ (R06894, EC 1.1.1.-). Catalysed by UDP-N-acetyl-D-glucosamine/UDP-N-acetyl-D-galactosamine dehydrogenase: wbpO.

Dimethylsulfoniopropionate (DMSP) degradation, demethylation pathway, DMSP => methanethiol (module M00990, partly present)
(1) S,S-Dimethyl-beta-propiothetin <=> 3-(Methylthio)propanoate. Reaction R10333. No gene is listed for this step.
(2) 3-(Methylthio)propanoate <=> 3-(Methylthio)propanoyl-CoA. ATP + 3-(Methylthio)propanoate + CoA <=> AMP + Diphosphate + 3-(Methylthio)propanoyl-CoA (R10820, EC 6.2.1.44). Catalysed by 3-(methylthio)propionyl---CoA ligase: MARHY1200, alkK (MARHY2843).
(3) 3-(Methylthio)propanoyl-CoA <=> 3-(Methylthio)acryloyl-CoA. 3-(Methylthio)propanoyl-CoA + Acceptor <=> 3-(Methylthio)acryloyl-CoA + Reduced acceptor (R11130, EC 1.3.99.41). Catalysed by 3-(methylsulfanyl)propanoyl-CoA dehydrogenase: acdB (MARHY2637), MARHY2638, MARHY3848.
(4) 3-(Methylthio)acryloyl-CoA <=> Methanethiol + Acetaldehyde. Reaction R10936. No gene is listed for this step.

GDP-Man biosynthesis, Man => GDP-Man (module M01015, partly present)
(1) D-Mannose <=> D-Mannose 6-phosphate. Reaction R01326. No gene is listed for this step.
(2) D-Mannose 6-phosphate <=> D-Mannose 1-phosphate (R01818, EC 5.4.2.8). Catalysed by phosphomannomutase: cpsG (MARHY0366); phosphomannomutase / phosphoglucomutase: MARHY3461.
(3) D-Mannose 1-phosphate <=> GDP-mannose. GTP + D-Mannose 1-phosphate <=> Diphosphate + GDP-mannose (R00885, EC 2.7.7.13). Catalysed by mannose-1-phosphate guanylyltransferase: cpsB (MARHY0665).

Further reactions
- (25R)-3alpha,7alpha,12alpha-Trihydroxy-5beta-cholestan-26-oyl-CoA <=> (25S)-3alpha,7alpha,12alpha-Trihydroxy-5beta-cholestan-26-oyl-CoA (R08734, EC 5.1.99.4). Catalysed by alpha-methylacyl-CoA racemase: MARHY1263.
- (25R)-3alpha,7alpha-Dihydroxy-5beta-cholestanoyl-CoA <=> (25S)-3alpha,7alpha-Dihydroxy-5beta-cholestanoyl-CoA (R08739, EC 5.1.99.4). Catalysed by alpha-methylacyl-CoA racemase: MARHY1263.
- 3-Hydroxypropionyl-CoA <=> Propenoyl-CoA. 3-Hydroxypropionyl-CoA <=> Propenoyl-CoA + H2O (R03045, EC 4.2.1.17). Catalysed by 3-hydroxyacyl-CoA dehydrogenase / enoyl-CoA hydratase / 3-hydroxybutyryl-CoA epimerase: fadJ; 3-hydroxyacyl-CoA dehydrogenase / enoyl-CoA hydratase / 3-hydroxybutyryl-CoA epimerase / enoyl-CoA isomerase: fadB.
- Propenoyl-CoA <=> Propanoyl-CoA. Propanoyl-CoA + NADP+ <=> Propenoyl-CoA + NADPH + H+ (R00919, EC 1.3.1.-). Catalysed by acrylyl-CoA reductase (NADPH): yhdH (MARHY3260).
- 4-Hydroxy-2-oxopentanoate <=> Pyruvate + Acetaldehyde. Acetaldehyde + Pyruvate <=> 4-Hydroxy-2-oxopentanoate (R00750, EC 4.1.3.39). Catalysed by 4-hydroxy 2-oxovalerate aldolase: MARHY0649.
- 3-Oxo-OPC8-CoA <=> OPC6-CoA. OPC6-CoA + Acetyl-CoA <=> CoA + 3-Oxo-OPC8-CoA (R07891, EC 2.3.1.16). Catalysed by acetyl-CoA acyltransferase: fadA.
- 3-Oxo-OPC6-CoA <=> OPC4-CoA. OPC4-CoA + Acetyl-CoA <=> CoA + 3-Oxo-OPC6-CoA (R07895, EC 2.3.1.16). Catalysed by acetyl-CoA acyltransferase: fadA.
- 3-Oxo-OPC4-CoA <=> (+)-7-Isojasmonic acid CoA. (+)-7-Isojasmonic acid CoA + Acetyl-CoA <=> CoA + 3-Oxo-OPC4-CoA (R07899, EC 2.3.1.16). Catalysed by acetyl-CoA acyltransferase: fadA.
- (R)-3-Hydroxybutanoyl-CoA <=> Crotonoyl-CoA. (R)-3-Hydroxybutanoyl-CoA <=> Crotonoyl-CoA + H2O (R03027, EC 4.2.1.55). Catalysed by 3-hydroxybutyryl-CoA dehydratase: MARHY1690.
- 2-Oxoglutarate <=> L-Glutamate. L-Glutamate + NADP+ + H2O <=> 2-Oxoglutarate + Ammonia + NADPH + H+ (R00248, EC 1.4.1.13, 1.4.1.4). Catalysed by glutamate dehydrogenase (NADP+): gdhA (MARHY0249); glutamate synthase (NADPH) large chain: gltB (MARHY0705); glutamate synthase (NADPH) small chain: gltD (MARHY0706).
- Sirohydrochlorin <=> Cobalt-sirohydrochlorin. Sirohydrochlorin + Cobalt ion <=> Cobalt-sirohydrochlorin + 2 H+ (R05807, EC 4.99.1.3). Catalysed by sirohydrochlorin cobaltochelatase: MARHY2144.
- Cobyrinate <=> Cob(II)yrinate a,c diamide. Cobyrinate + 2 L-Glutamine + 2 ATP + 2 H2O <=> Cob(II)yrinate a,c diamide + 2 L-Glutamate + 2 ADP + 2 Orthophosphate (R05815, EC 6.3.5.11). Catalysed by cobyrinic acid a,c-diamide synthase: cobB (MARHY0220).
- trans-Anhydromevalonate 5-phosphate <=> Isopentenyl phosphate. trans-Anhydromevalonate 5-phosphate <=> Isopentenyl phosphate + CO2 (R12895, EC 4.1.1.126). Catalysed by flavin prenyltransferase: MARHY0847.
- 5-Aminopentanoate <=> 5-Oxopentanoate. 5-Aminopentanoate + 2-Oxoglutarate <=> 5-Oxopentanoate + L-Glutamate (R02274, EC 2.6.1.48). Catalysed by 4-aminobutyrate aminotransferase / (S)-3-amino-2-methylpropionate transaminase / 5-aminovalerate transaminase: gabT.
- 5-Oxopentanoate <=> Glutarate. 5-Oxopentanoate + NAD+ + H2O <=> Glutarate + NADH + H+ (R02401, EC 1.2.1.20). Catalysed by succinate-semialdehyde dehydrogenase / glutarate-semialdehyde dehydrogenase: gabD.
- Glutarate <=> Glutaryl-CoA. Glutarate + Succinyl-CoA <=> Glutaryl-CoA + Succinate (R13035, EC 2.8.3.-). Catalysed by glutaryl-CoA transferase: MARHY2088.
- 1,4-Dihydroxy-2-naphthoyl-CoA <=> 1,4-Dihydroxy-2-naphthoate. 1,4-Dihydroxy-2-naphthoyl-CoA + H2O <=> 1,4-Dihydroxy-2-naphthoate + CoA (R07262, EC 3.1.2.28). Catalysed by 1,4-dihydroxy-2-naphthoyl-CoA hydrolase: MARHY0288.
- L-Lysine <=> D-Lysine (R00460, EC 5.1.1.10). Catalysed by amino-acid racemase: MARHY2216.
- Hydrogenobyrinate <=> Hydrogenobyrinate a,c diamide. Hydrogenobyrinate + 2 L-Glutamine + 2 ATP + 2 H2O <=> Hydrogenobyrinate a,c diamide + 2 Orthophosphate + 2 L-Glutamate + 2 ADP (R05224, EC 6.3.5.9). Catalysed by cobyrinic acid a,c-diamide synthase: cobB.
- Hydroxypyruvate <=> D-Glycerate. D-Glycerate + NAD+ <=> Hydroxypyruvate + NADH + H+ (R01388, EC 1.1.1.29). Catalysed by glycerate dehydrogenase: hprA (MARHY2993).
- D-Glycerate <=> 2-Phospho-D-glycerate. D-Glycerate + ATP <=> 2-Phospho-D-glycerate + ADP (R08572, EC 2.7.1.165). Catalysed by glycerate 2-kinase: garK (MARHY1249).
- 2-Phosphoglycolate <=> Glycolate. 2-Phosphoglycolate + H2O <=> Glycolate + Orthophosphate (R01334, EC 3.1.3.18). Catalysed by phosphoglycolate phosphatase: MARHY1429, MARHY3042, gph (MARHY3415).
- Glycolate + Oxygen <=> Glyoxylate + Hydrogen peroxide (R00475, EC 1.1.3.15). Catalysed by glycolate dehydrogenase FAD-linked subunit: glcD (MARHY3146); glycolate dehydrogenase FAD-binding subunit: glcE (MARHY3145); glycolate dehydrogenase iron-sulfur subunit: glcF (MARHY3144).
- Glycine <=> Ammonia. Glycine + Tetrahydrofolate + NAD+ <=> 5,10-Methylenetetrahydrofolate + Ammonia + CO2 + NADH + H+ (R01221, EC 1.4.1.27). Catalysed by dihydrolipoyl dehydrogenase: MARHY1964, lpd, MARHY3382; glycine cleavage system H protein: gcvH (MARHY0681).
- Uridine <=> alpha-D-Ribose 1-phosphate. Uridine + Orthophosphate <=> Uracil + alpha-D-Ribose 1-phosphate (R01876, EC 2.4.2.2). Catalysed by purine/pyrimidine-nucleoside phosphorylase: MARHY2754.
- 1,4-Dihydroxy-2-naphthoate + all-trans-Polyprenyl diphosphate <=> Demethylmenaquinol. all-trans-Polyprenyl diphosphate + 1,4-Dihydroxy-2-naphthoate <=> Demethylmenaquinol + Diphosphate + CO2 (R10757, EC 2.5.1.74). Catalysed by 1,4-dihydroxy-2-naphthoate polyprenyltransferase: UbiA prenyltransferase family protein (MARHY3739).
- Demethylmenaquinol <=> Menaquinol. Demethylmenaquinol + S-Adenosyl-L-methionine <=> Menaquinol + S-Adenosyl-L-homocysteine (R09736, EC 2.1.1.163). Catalysed by demethylmenaquinone methyltransferase / 2-methoxy-6-polyprenyl-1,4-benzoquinol methylase: ubiE.
- trans-Cinnamate <=> cis-3-(3-Carboxyethenyl)-3,5-cyclohexadiene-1,2-diol. trans-Cinnamate + Oxygen + NADH + H+ <=> cis-3-(3-Carboxyethenyl)-3,5-cyclohexadiene-1,2-diol + NAD+ (R06783, EC 1.14.12.19). Catalysed by 3-phenylpropionate/trans-cinnamate dioxygenase ferredoxin reductase component: ahpH (MARHY2840).
- Phenylacetic acid <=> Phenylacetyl-CoA. ATP + Phenylacetic acid + CoA <=> AMP + Diphosphate + Phenylacetyl-CoA (R02539, EC 6.2.1.30). Catalysed by phenylacetate-CoA ligase: MARHY1644.
- 5-Carboxy-2-pentenoyl-CoA <=> (3S)-3-Hydroxyadipyl-CoA. 5-Carboxy-2-pentenoyl-CoA + H2O <=> (3S)-3-Hydroxyadipyl-CoA (R06942, EC 4.2.1.17). Catalysed by 3-hydroxyacyl-CoA dehydrogenase / enoyl-CoA hydratase / 3-hydroxybutyryl-CoA epimerase: fadJ; 3-hydroxyacyl-CoA dehydrogenase / enoyl-CoA hydratase / 3-hydroxybutyryl-CoA epimerase / enoyl-CoA isomerase: fadB.
- (3S)-3-Hydroxyadipyl-CoA <=> 3-Oxoadipyl-CoA. (3S)-3-Hydroxyadipyl-CoA + NAD+ <=> 3-Oxoadipyl-CoA + NADH + H+ (R06941, EC 1.1.1.35). Catalysed by 3-hydroxyacyl-CoA dehydrogenase / enoyl-CoA hydratase / 3-hydroxybutyryl-CoA epimerase: fadJ; 3-hydroxyacyl-CoA dehydrogenase / enoyl-CoA hydratase / 3-hydroxybutyryl-CoA epimerase / enoyl-CoA isomerase: fadB.
- 3-Oxoadipyl-CoA <=> Succinyl-CoA. Succinyl-CoA + Acetyl-CoA <=> CoA + 3-Oxoadipyl-CoA (R00829, EC 2.3.1.16). Catalysed by acetyl-CoA acyltransferase: fadA.
- Coproporphyrin III <=> Fe-coproporphyrin III. Fe-coproporphyrin III + 2 H+ <=> Coproporphyrin III + Fe2+ (R11329, EC 4.99.1.9). Catalysed by protoporphyrin/coproporphyrin ferrochelatase: hemH.
- Pyruvate <=> L-Alanine. L-Alanine + 2-Oxoglutarate <=> Pyruvate + L-Glutamate (R00258, EC 2.6.1.2). Catalysed by alanine-synthesizing transaminase: MARHY1534.
- Anthraniloyl-CoA <=> 2-Methylquinolin-4-ol. Anthraniloyl-CoA + 2 Malonyl-CoA <=> 2-Methylquinolin-4-ol + 3 CO2 + 3 CoA (R12049, EC 2.3.1.-). Catalysed by acyl carrier protein: acpP (MARHY1437).
- Indoleglycerol phosphate <=> Indole. Indoleglycerol phosphate <=> Indole + D-Glyceraldehyde 3-phosphate (R02340, EC 4.2.1.20). Catalysed by tryptophan synthase alpha chain: trpA; tryptophan synthase beta chain: trpB; tryptophan synthase beta chain: trpB.
- Acetate <=> Acetyl-CoA. ATP + Acetate + CoA <=> AMP + Diphosphate + Acetyl-CoA (R00235, EC 6.2.1.1). Catalysed by acetyl-CoA synthetase: acs (MARHY1009), acsA (MARHY1104).
- 5,10-Methylenetetrahydrofolate <=> 5-Methyltetrahydrofolate. 5-Methyltetrahydrofolate + NAD+ <=> 5,10-Methylenetetrahydrofolate + NADH + H+ (R07168, EC 1.5.1.54). Catalysed by methylenetetrahydrofolate reductase (NADH): metF (MARHY2983).
- Thiamin monophosphate <=> Thiamine. Thiamin monophosphate + H2O <=> Thiamine + Orthophosphate (R02135, EC 3.1.3.100). Catalysed by ribosome biogenesis GTPase / thiamine phosphate phosphatase: rsgA (MARHY2665).
- UDP-N-acetyl-alpha-D-glucosamine <=> UDP-2-acetamido-4-dehydro-2,6-dideoxyglucose. UDP-N-acetyl-alpha-D-glucosamine <=> UDP-2-acetamido-4-dehydro-2,6-dideoxyglucose + H2O (R10266, EC 4.2.1.135). Catalysed by UDP-N-acetylglucosamine 4,6-dehydratase: MARHY2533.
- 2-trans,6-trans-Farnesal <=> Farnesoic acid. 2-trans,6-trans-Farnesal + NAD+ + H2O <=> Farnesoic acid + NADH + H+ (R08146, EC 1.2.1.3). Catalysed by aldehyde dehydrogenase (NAD+): alkH (MARHY2845).
- (S)-Allantoin <=> Allantoate. (S)-Allantoin + H2O <=> Allantoate (R02425, EC 3.5.2.5). Catalysed by allantoinase: MARHY2912.
- L-Threonine <=> 2-Oxobutanoate. L-Threonine <=> 2-Oxobutanoate + Ammonia (R00996, EC 4.3.1.19). Catalysed by threonine dehydratase: ilvA (MARHY3317).
- Ammonia <=> L-Glutamine. ATP + L-Glutamate + Ammonia <=> ADP + Orthophosphate + L-Glutamine (R00253, EC 6.3.1.2). Catalysed by glutamine synthetase: glnA (MARHY0635).
- Sedoheptulose 7-phosphate <=> D-glycero-beta-D-manno-Heptose 7-phosphate (R05645, EC 5.3.1.28). Catalysed by D-sedoheptulose 7-phosphate isomerase: yraO (MARHY0779).
- L-Tyrosine <=> 3-(4-Hydroxyphenyl)pyruvate. L-Tyrosine + 2-Oxoglutarate <=> 3-(4-Hydroxyphenyl)pyruvate + L-Glutamate (R00734, EC 2.6.1.1, 2.6.1.9). Catalysed by aspartate aminotransferase: aspC; histidinol-phosphate aminotransferase: MARHY2257, hisC.
- 3-Oxopropanoate <=> Acetyl-CoA. 3-Oxopropanoate + CoA + NAD+ <=> Acetyl-CoA + CO2 + NADH + H+ (R00705, EC 1.2.1.18, 1.2.1.27). Catalysed by malonate-semialdehyde dehydrogenase (acetylating) / methylmalonate-semialdehyde dehydrogenase: mmsA (MARHY1098).
- 3-Oxopropanoate <=> Acetyl-CoA. 3-Oxopropanoate + CoA + NADP+ <=> Acetyl-CoA + CO2 + NADPH + H+ (R00706, EC 1.2.1.18). Catalysed by malonate-semialdehyde dehydrogenase (acetylating) / methylmalonate-semialdehyde dehydrogenase: mmsA.
- (GalNAc)2 (GlcA)1 (S)1 <=> DWA-2. G13043 + H2O <=> DWA-2 + N-Acetylgalactosamine (R07824, EC 3.2.1.35). Catalysed by hyaluronoglucosaminidase: MARHY3369.
- Acetoacetate <=> (R)-3-Hydroxybutanoate. (R)-3-Hydroxybutanoate + NAD+ <=> Acetoacetate + NADH + H+ (R01361, EC 1.1.1.30). Catalysed by 3-hydroxybutyrate dehydrogenase: MARHY0076.
- 4'-Dephosphorylated 1-PEtN-KDO-lipid A <=> H. pylori KDO-lipid A. 4'-Dephosphorylated 1-PEtN-KDO-lipid A + H2O <=> H. pylori KDO-lipid A + (R)-3-(Tetradecanoyloxy)hexadecanoic acid (R12204, EC 3.1.1.-). Catalysed by lipid A 3-O-deacylase: conserved hypothetical protein (MARHY0342).
- L-Serine <=> Pyruvate. L-Serine <=> Pyruvate + Ammonia (R00220, EC 4.3.1.19). Catalysed by threonine dehydratase: ilvA.
